# Microbial metabolism in diverse environments - Nocardia arthritidis (part 1 of 3)
KEGG pathway nah01120
Organism: Nocardia arthritidis (Prokaryotes > Bacteria > Actinomycetota > Nocardia)
The steps and any description are KEGG's general ones. This genome's genes are matched to them by orthology.
Only part of this genome's gene assignments is listed here.
Class: Pathway map

Reductive pentose phosphate cycle (Calvin cycle) (module M00165, complete in this genome)
Step 1: CO2 + D-Ribulose 1,5-bisphosphate <=> 3-Phospho-D-glycerate. D-Ribulose 1,5-bisphosphate + CO2 + H2O <=> 2 3-Phospho-D-glycerate (R00024, EC 4.1.1.39). Catalysed by ribulose-bisphosphate carboxylase large chain: F5544_21830; ribulose-bisphosphate carboxylase small chain: F5544_21835.
Step 2: 3-Phospho-D-glycerate <=> 3-Phospho-D-glyceroyl phosphate. ATP + 3-Phospho-D-glycerate <=> ADP + 3-Phospho-D-glyceroyl phosphate (R01512, EC 2.7.2.3). Catalysed by phosphoglycerate kinase: pgk (F5544_27705).
Step 3: 3-Phospho-D-glyceroyl phosphate <=> D-Glyceraldehyde 3-phosphate. D-Glyceraldehyde 3-phosphate + Orthophosphate + NAD+ <=> 3-Phospho-D-glyceroyl phosphate + NADH + H+ (R01061, EC 1.2.1.12). Catalysed by glyceraldehyde 3-phosphate dehydrogenase (phosphorylating): gap (F5544_19085), gap (F5544_27710).
Step 4: D-Glyceraldehyde 3-phosphate <=> Glycerone phosphate (R01015, EC 5.3.1.1). Catalysed by triosephosphate isomerase (TIM): F5544_27700.
Step 5: D-Glyceraldehyde 3-phosphate + Glycerone phosphate <=> D-Fructose 1,6-bisphosphate. D-Fructose 1,6-bisphosphate <=> Glycerone phosphate + D-Glyceraldehyde 3-phosphate (R01068, EC 4.1.2.13). Catalysed by fructose-bisphosphate aldolase, class II: F5544_41815, fbaA (F5544_42730).
Step 6: D-Fructose 1,6-bisphosphate <=> D-Fructose 6-phosphate. D-Fructose 1,6-bisphosphate + H2O <=> D-Fructose 6-phosphate + Orthophosphate (R00762, EC 3.1.3.11). Catalysed by fructose-1,6-bisphosphatase II: glpX (F5544_38330).
Step 7: D-Fructose 6-phosphate + D-Glyceraldehyde 3-phosphate <=> D-Erythrose 4-phosphate + D-Xylulose 5-phosphate (R01067, EC 2.2.1.1). Catalysed by transketolase: F5544_27585.
Step 8: D-Erythrose 4-phosphate + Glycerone phosphate <=> Sedoheptulose 1,7-bisphosphate. Sedoheptulose 1,7-bisphosphate <=> Glycerone phosphate + D-Erythrose 4-phosphate (R01829, EC 4.1.2.13). Catalysed by fructose-bisphosphate aldolase, class II: F5544_41815, fbaA.
Step 9: From the product of step 7: D-Erythrose 4-phosphate + D-Fructose 6-phosphate <=> Sedoheptulose 7-phosphate + D-Glyceraldehyde 3-phosphate. Sedoheptulose 7-phosphate + D-Glyceraldehyde 3-phosphate <=> D-Erythrose 4-phosphate + D-Fructose 6-phosphate (R08575, EC 2.2.1.2). Catalysed by transaldolase: tal (F5544_27590), F5544_30070.
Step 10: From the product of step 8: Sedoheptulose 1,7-bisphosphate <=> Sedoheptulose 7-phosphate. Reaction R01845.
Step 11: Sedoheptulose 7-phosphate + D-Glyceraldehyde 3-phosphate <=> D-Ribose 5-phosphate + D-Xylulose 5-phosphate (R01641, EC 2.2.1.1). Catalysed by transketolase: F5544_27585.
Step 12: D-Ribose 5-phosphate <=> D-Ribulose 5-phosphate (R01056, EC 5.3.1.6). Catalysed by ribose 5-phosphate isomerase B: F5544_11345, F5544_42550.
Step 13: From the product of step 11: D-Xylulose 5-phosphate <=> D-Ribulose 5-phosphate. D-Ribulose 5-phosphate <=> D-Xylulose 5-phosphate (R01529, EC 5.1.3.1). Catalysed by ribulose-phosphate 3-epimerase: rpe (F5544_27780).
Step 14: D-Ribulose 5-phosphate <=> D-Ribulose 1,5-bisphosphate. ATP + D-Ribulose 5-phosphate <=> ADP + D-Ribulose 1,5-bisphosphate (R01523, EC 2.7.1.19). Catalysed by phosphoribulokinase: F5544_21850.

Pentose phosphate pathway (Pentose phosphate cycle) (module M00004, complete in this genome)
Step 1: beta-D-Glucose 6-phosphate <=> D-Glucono-1,5-lactone 6-phosphate. beta-D-Glucose 6-phosphate + NADP+ <=> D-Glucono-1,5-lactone 6-phosphate + NADPH + H+ (R02736, EC 1.1.1.363, 1.1.1.49). Catalysed by glucose-6-phosphate 1-dehydrogenase: F5544_27595. Alternatively: beta-D-Glucose 6-phosphate + NAD+ <=> D-Glucono-1,5-lactone 6-phosphate + NADH + H+ (R10907, EC 1.1.1.363). Catalysed by glucose-6-phosphate 1-dehydrogenase: F5544_27595.
Step 2: D-Glucono-1,5-lactone 6-phosphate <=> 6-Phospho-D-gluconate. D-Glucono-1,5-lactone 6-phosphate + H2O <=> 6-Phospho-D-gluconate (R02035, EC 3.1.1.31). Catalysed by 6-phosphogluconolactonase: pgl (F5544_27605); 6-phosphogluconolactonase: F5544_18960, F5544_24495, F5544_25290.
Step 3: 6-Phospho-D-gluconate <=> D-Ribulose 5-phosphate. 6-Phospho-D-gluconate + NADP+ <=> D-Ribulose 5-phosphate + CO2 + NADPH + H+ (R01528, EC 1.1.1.44). Catalysed by 6-phosphogluconate dehydrogenase: gnd (F5544_44030). Alternatively: 6-Phospho-D-gluconate + NAD+ <=> D-Ribulose 5-phosphate + CO2 + NADH + H+ (R10221, EC 1.1.1.343). Catalysed by 6-phosphogluconate dehydrogenase: gnd.
Step 4: D-Ribulose 5-phosphate <=> D-Xylulose 5-phosphate. Reaction R01529 (rpe), as in step 13 of module M00165.
Step 5: From the product of step 3: D-Ribulose 5-phosphate <=> D-Ribose 5-phosphate. Reaction R01056 (F5544_11345, F5544_42550), as in step 12 of module M00165.
Step 6: D-Ribose 5-phosphate + D-Xylulose 5-phosphate <=> Sedoheptulose 7-phosphate + D-Glyceraldehyde 3-phosphate. Reaction R01641 (F5544_27585), as in step 11 of module M00165.
Step 7: Sedoheptulose 7-phosphate + D-Glyceraldehyde 3-phosphate <=> D-Erythrose 4-phosphate + D-Fructose 6-phosphate. Reaction R08575 (tal, F5544_30070), as in step 9 of module M00165.
Step 8: D-Erythrose 4-phosphate + D-Xylulose 5-phosphate <=> D-Fructose 6-phosphate + D-Glyceraldehyde 3-phosphate. Reaction R01067 (F5544_27585), as in step 7 of module M00165.
Step 9: D-Fructose 6-phosphate <=> alpha-D-Glucose 6-phosphate. alpha-D-Glucose 6-phosphate <=> D-Fructose 6-phosphate (R13199, EC 5.3.1.9). Catalysed by glucose-6-phosphate isomerase: F5544_40240.
Step 10: alpha-D-Glucose 6-phosphate <=> beta-D-Glucose 6-phosphate (R02739, EC 5.3.1.9). Catalysed by glucose-6-phosphate isomerase: F5544_40240.

Methylcitrate cycle (module M00982, complete in this genome)
Step 1: Oxaloacetate + Propanoyl-CoA <=> 2-Methylcitrate. Reaction R00931.
Step 2: 2-Methylcitrate <=> 2-Methyl-trans-aconitate. Reaction R11263.
Step 3: 2-Methyl-trans-aconitate <=> (Z)-But-2-ene-1,2,3-tricarboxylate. Reaction R11264.
* Alternative to steps 2-3: 2-Methylcitrate <=> (Z)-But-2-ene-1,2,3-tricarboxylate. 2-Methylcitrate <=> (Z)-But-2-ene-1,2,3-tricarboxylate + H2O (R04424, EC 4.2.1.79). Catalysed by 2-methylcitrate dehydratase: F5544_04095.
Step 4: (Z)-But-2-ene-1,2,3-tricarboxylate <=> (2S,3R)-3-Hydroxybutane-1,2,3-tricarboxylate. (2S,3R)-3-Hydroxybutane-1,2,3-tricarboxylate <=> (Z)-But-2-ene-1,2,3-tricarboxylate + H2O (R04425, EC 4.2.1.99). Catalysed by aconitate hydratase A / 2-methylisocitrate dehydratase: acnA (F5544_27340).
Step 5: (2S,3R)-3-Hydroxybutane-1,2,3-tricarboxylate <=> Succinate. (2S,3R)-3-Hydroxybutane-1,2,3-tricarboxylate <=> Pyruvate + Succinate (R00409, EC 4.1.3.30). Catalysed by isocitrate/methylisocitrate lyase: aceA (F5544_41670); methylisocitrate lyase: prpB (F5544_04090).
Step 6: Succinate <=> Fumarate. Quinone + Succinate <=> Hydroquinone + Fumarate (R02164, EC 1.3.5.1). Catalysed by succinate dehydrogenase flavoprotein subunit: F5544_06430, F5544_44975; succinate dehydrogenase iron-sulfur subunit: sdhB (F5544_06425), F5544_44980; succinate dehydrogenase cytochrome b subunit: sdhC (F5544_06440).
Step 7: Fumarate <=> (S)-Malate. (S)-Malate <=> Fumarate + H2O (R01082, EC 4.2.1.2). Catalysed by fumarate hydratase, class I: F5544_26870; fumarate hydratase, class II: F5544_38335.
Step 8: (S)-Malate <=> Oxaloacetate. (S)-Malate + NAD+ <=> Oxaloacetate + NADH + H+ (R00342, EC 1.1.1.37). Catalysed by malate dehydrogenase: F5544_28155. Alternatively: (S)-Malate + Quinone <=> Oxaloacetate + Hydroquinone (R00361, EC 1.1.5.4). Catalysed by malate dehydrogenase (quinone): mqo (F5544_32610).

Ectoine biosynthesis, aspartate => ectoine (module M00033, complete in this genome)
Step 1: L-Aspartate <=> 4-Phospho-L-aspartate. ATP + L-Aspartate <=> ADP + 4-Phospho-L-aspartate (R00480, EC 2.7.2.4). Catalysed by aspartate kinase: F5544_01770.
Step 2: 4-Phospho-L-aspartate <=> L-Aspartate 4-semialdehyde. L-Aspartate 4-semialdehyde + Orthophosphate + NADP+ <=> 4-Phospho-L-aspartate + NADPH + H+ (R02291, EC 1.2.1.11). Catalysed by aspartate-semialdehyde dehydrogenase: F5544_01775.
Step 3: L-Aspartate 4-semialdehyde <=> L-2,4-Diaminobutanoate. L-Glutamate + L-Aspartate 4-semialdehyde <=> 2-Oxoglutarate + L-2,4-Diaminobutanoate (R06977, EC 2.6.1.76). Catalysed by diaminobutyrate-2-oxoglutarate transaminase: ectB (F5544_23690), F5544_31170.
Step 4: L-2,4-Diaminobutanoate <=> N(gamma)-Acetyldiaminobutyrate. L-2,4-Diaminobutanoate + Acetyl-CoA <=> N(gamma)-Acetyldiaminobutyrate + CoA (R06978, EC 2.3.1.178). Catalysed by L-2,4-diaminobutyric acid acetyltransferase: ectA (F5544_23695).
Step 5: N(gamma)-Acetyldiaminobutyrate <=> Ectoine. N(gamma)-Acetyldiaminobutyrate <=> H2O + Ectoine (R06979, EC 4.2.1.108). Catalysed by L-ectoine synthase: F5544_23685.

Assimilatory sulfate reduction, sulfate => H2S (module M00176, complete in this genome)
Step 1: Sulfate <=> Adenylyl sulfate. ATP + Sulfate <=> Diphosphate + Adenylyl sulfate (R00529, EC 2.7.7.4). Catalysed by bifunctional enzyme CysN/CysC: cysC (F5544_20085), cysC (F5544_30045); sulfate adenylyltransferase subunit 1: F5544_12100; sulfate adenylyltransferase subunit 2: cysD (F5544_12105), cysD (F5544_30050).
Step 2: Adenylyl sulfate <=> 3'-Phosphoadenylyl sulfate. ATP + Adenylyl sulfate <=> ADP + 3'-Phosphoadenylyl sulfate (R00509, EC 2.7.1.25). Catalysed by bifunctional enzyme CysN/CysC: cysC.
Step 3: 3'-Phosphoadenylyl sulfate <=> Sulfite. Thioredoxin + 3'-Phosphoadenylyl sulfate <=> Thioredoxin disulfide + Sulfite + Adenosine 3',5'-bisphosphate (R02021, EC 1.8.4.8). Catalysed by phosphoadenosine phosphosulfate reductase: F5544_12110.
Step 4: Sulfite <=> Hydrogen sulfide. Hydrogen sulfide + 3 NADP+ + 3 H2O <=> Sulfite + 3 NADPH + 3 H+ (R00858, EC 1.8.1.2). Catalysed by sulfite reductase (NADPH) flavoprotein alpha-component: F5544_41090. Alternatively: Hydrogen sulfide + 6 Oxidized ferredoxin + 3 H2O <=> Sulfite + 6 Reduced ferredoxin + 6 H+ (R00859, EC 1.8.7.1). Catalysed by sulfite reductase (ferredoxin): F5544_12115.

Phosphate acetyltransferase-acetate kinase pathway, acetyl-CoA => acetate (module M00579, complete in this genome)
Step 1: Acetyl-CoA <=> Acetyl phosphate. Acetyl-CoA + Orthophosphate <=> CoA + Acetyl phosphate (R00230, EC 2.3.1.8). Catalysed by phosphate acetyltransferase: F5544_42520.
Step 2: Acetyl phosphate <=> Acetate. ATP + Acetate <=> ADP + Acetyl phosphate (R00315, EC 2.7.2.1). Catalysed by acetate kinase: F5544_42515.

Reductive citrate cycle (Arnon-Buchanan cycle) (module M00173, partly present)
Step 1: Acetyl-CoA <=> Pyruvate. 2 Reduced ferredoxin + Acetyl-CoA + CO2 + 2 H+ <=> 2 Oxidized ferredoxin + Pyruvate + CoA (R01196, EC 1.2.7.11). Catalysed by 2-oxoglutarate/2-oxoacid ferredoxin oxidoreductase subunit alpha: F5544_28135; 2-oxoglutarate/2-oxoacid ferredoxin oxidoreductase subunit beta: F5544_28140.
Step 2: Pyruvate <=> Phosphoenolpyruvate. ATP + Pyruvate + H2O <=> AMP + Phosphoenolpyruvate + Orthophosphate (R00199, EC 2.7.9.2). Catalysed by pyruvate, water dikinase: F5544_23250, ppsA (F5544_23255), F5544_30085.
Step 3: Phosphoenolpyruvate <=> Oxaloacetate. Orthophosphate + Oxaloacetate <=> H2O + Phosphoenolpyruvate + CO2 (R00345, EC 4.1.1.31). Catalysed by phosphoenolpyruvate carboxylase: F5544_16420.
* Alternative to steps 2-3: Pyruvate <=> Oxaloacetate. ATP + Pyruvate + HCO3- <=> ADP + Orthophosphate + Oxaloacetate (R00344, EC 6.4.1.1). Catalysed by pyruvate carboxylase: F5544_34090.
Step 4: Oxaloacetate <=> (S)-Malate. Reaction R00342 (F5544_28155), as in step 8 of module M00982.
Step 5: (S)-Malate <=> Fumarate. Reaction R01082 (F5544_26870, F5544_38335), as in step 7 of module M00982.
Step 6: Fumarate <=> Succinate. Reaction R02164 (F5544_06430, F5544_44975, sdhB, F5544_44980, sdhC), as in step 6 of module M00982.
Step 7: Succinate <=> Succinyl-CoA. ATP + Succinate + CoA <=> ADP + Orthophosphate + Succinyl-CoA (R00405, EC 6.2.1.5). Catalysed by succinyl-CoA synthetase alpha subunit: sucD (F5544_40195); succinyl-CoA synthetase beta subunit: sucC (F5544_40200).
Step 8: Succinyl-CoA <=> 2-Oxoglutarate. 2 Reduced ferredoxin + Succinyl-CoA + CO2 + 2 H+ <=> 2 Oxidized ferredoxin + 2-Oxoglutarate + CoA (R01197, EC 1.2.7.11, 1.2.7.3). Catalysed by 2-oxoglutarate/2-oxoacid ferredoxin oxidoreductase subunit alpha: F5544_28135; 2-oxoglutarate/2-oxoacid ferredoxin oxidoreductase subunit beta: F5544_28140.
Step 9: 2-Oxoglutarate <=> Isocitrate. Isocitrate + NADP+ <=> 2-Oxoglutarate + CO2 + NADPH + H+ (R00267, EC 1.1.1.42). Catalysed by isocitrate dehydrogenase: F5544_06130.
Step 10: Isocitrate <=> cis-Aconitate. Isocitrate <=> cis-Aconitate + H2O (R01900, EC 4.2.1.3). Catalysed by aconitate hydratase: F5544_13370, acnA.
Step 11: cis-Aconitate <=> Citrate. Citrate <=> cis-Aconitate + H2O (R01325, EC 4.2.1.3). Catalysed by aconitate hydratase: F5544_13370, acnA.
Step 12: Citrate <=> (3S)-Citryl-CoA. Reaction R01322.
Step 13: (3S)-Citryl-CoA <=> Oxaloacetate + Acetyl-CoA. Reaction R00354.

Formaldehyde assimilation, serine pathway (module M00346, partly present)
Step 1: Glycine <=> L-Serine. 5,10-Methylenetetrahydrofolate + Glycine + H2O <=> Tetrahydrofolate + L-Serine (R00945, EC 2.1.2.1). Catalysed by glycine hydroxymethyltransferase: F5544_24835, F5544_38415.
Step 2: L-Serine <=> Hydroxypyruvate. L-Serine + Glyoxylate <=> Hydroxypyruvate + Glycine (R00588, EC 2.6.1.45). Catalysed by alanine-glyoxylate transaminase / serine-glyoxylate transaminase / serine-pyruvate transaminase: F5544_13970.
Step 3: Hydroxypyruvate <=> D-Glycerate. Reaction R01388.
Step 4: D-Glycerate <=> 2-Phospho-D-glycerate. D-Glycerate + ATP <=> 2-Phospho-D-glycerate + ADP (R08572, EC 2.7.1.165). Catalysed by glycerate 2-kinase: F5544_19220, F5544_25185, F5544_44380.
Step 5: 2-Phospho-D-glycerate <=> Phosphoenolpyruvate. 2-Phospho-D-glycerate <=> Phosphoenolpyruvate + H2O (R00658, EC 4.2.1.11). Catalysed by enolase 1/2/3: F5544_39320.
Step 6: Phosphoenolpyruvate <=> Oxaloacetate. Reaction R00345 (F5544_16420), as in step 3 of module M00173.
Step 7: Oxaloacetate <=> (S)-Malate. Reaction R00342 (F5544_28155), as in step 8 of module M00982.
Step 8: (S)-Malate <=> L-Malyl-CoA. Reaction R01256.
Step 9: L-Malyl-CoA <=> Glyoxylate. Reaction R00473.
Step 10: Glyoxylate <=> Glycine. Reaction R00588 (F5544_13970), as in step 2 of module M00346.

F420 biosynthesis, archaea (module M00378, partly present)
Step 1: 5-Amino-6-(1-D-ribitylamino)uracil <=> 5-Amino-5-(4-hydroxybenzyl)-6-(D-ribitylimino)-5,6-dihydrouracil. 5-Amino-6-(1-D-ribitylamino)uracil + L-Tyrosine + S-Adenosyl-L-methionine <=> 5-Amino-5-(4-hydroxybenzyl)-6-(D-ribitylimino)-5,6-dihydrouracil + Iminoglycine + L-Methionine + 5'-Deoxyadenosine (R12161, EC 2.5.1.147). Catalysed by FO synthase: F5544_37870.
Step 2: 5-Amino-5-(4-hydroxybenzyl)-6-(D-ribitylimino)-5,6-dihydrouracil <=> 7,8-Didemethyl-8-hydroxy-5-deazariboflavin. 5-Amino-5-(4-hydroxybenzyl)-6-(D-ribitylimino)-5,6-dihydrouracil + S-Adenosyl-L-methionine <=> 7,8-Didemethyl-8-hydroxy-5-deazariboflavin + Ammonia + L-Methionine + 5'-Deoxyadenosine (R12162, EC 4.3.1.32). Catalysed by FO synthase: F5544_37870.
Step 3: New starting compound: (2S)-2-Phospholactate <=> (2S)-Lactyl-2-diphospho-5'-guanosine. (2S)-2-Phospholactate + GTP <=> (2S)-Lactyl-2-diphospho-5'-guanosine + Diphosphate (R09397, EC 2.7.7.68). Catalysed by 2-phospho-L-lactate/phosphoenolpyruvate guanylyltransferase: cofC (F5544_34235).
Step 4: (2S)-Lactyl-2-diphospho-5'-guanosine + 7,8-Didemethyl-8-hydroxy-5-deazariboflavin <=> Coenzyme F420-0. 7,8-Didemethyl-8-hydroxy-5-deazariboflavin + (2S)-Lactyl-2-diphospho-5'-guanosine <=> Coenzyme F420-0 + GMP (R09398, EC 2.7.8.28). Catalysed by LPPG:FO 2-phospho-L-lactate transferase: F5544_37075.
Step 5: Coenzyme F420-0 <=> Coenzyme F420-1. Coenzyme F420-0 + GTP + L-Glutamate <=> Coenzyme F420-1 + GDP + Orthophosphate (R09399, EC 6.3.2.31). Catalysed by dehydro coenzyme F420 reductase / coenzyme F420-0:L-glutamate ligase / coenzyme F420-1:gamma-L-glutamate ligase: F5544_37070.
Step 6: Coenzyme F420-1 <=> Coenzyme F420. Coenzyme F420-1 + GTP + L-Glutamate <=> Coenzyme F420 + GDP + Orthophosphate (R09400, EC 6.3.2.34). Catalysed by dehydro coenzyme F420 reductase / coenzyme F420-0:L-glutamate ligase / coenzyme F420-1:gamma-L-glutamate ligase: F5544_37070.

Semi-phosphorylative Entner-Doudoroff pathway, gluconate => glycerate-3P (module M00308, partly present)
Step 1: D-Gluconic acid <=> 2-Dehydro-3-deoxy-D-gluconate. Reaction R01538.
Step 2: 2-Dehydro-3-deoxy-D-gluconate <=> 2-Dehydro-3-deoxy-6-phospho-D-gluconate. ATP + 2-Dehydro-3-deoxy-D-gluconate <=> ADP + 2-Dehydro-3-deoxy-6-phospho-D-gluconate (R01541, EC 2.7.1.45). Catalysed by 2-dehydro-3-deoxygluconokinase: F5544_16480, F5544_25600.
Step 3: 2-Dehydro-3-deoxy-6-phospho-D-gluconate <=> D-Glyceraldehyde 3-phosphate + Pyruvate (R05605, EC 4.1.2.14). Catalysed by 2-dehydro-3-deoxyphosphogluconate aldolase / (4S)-4-hydroxy-2-oxoglutarate aldolase: eda (F5544_16495), eda (F5544_25605).
Step 4: D-Glyceraldehyde 3-phosphate <=> 3-Phospho-D-glyceroyl phosphate. Reaction R01061 (gap), as in step 3 of module M00165.
Step 5: 3-Phospho-D-glyceroyl phosphate <=> 3-Phospho-D-glycerate. Reaction R01512 (pgk), as in step 2 of module M00165.

Coenzyme M biosynthesis (module M00358, partly present)
Step 1: Phosphoenolpyruvate <=> (2R)-O-Phospho-3-sulfolactate. Reaction R07476.
Step 2: (2R)-O-Phospho-3-sulfolactate <=> (2R)-3-Sulfolactate. (2R)-O-Phospho-3-sulfolactate + H2O <=> (2R)-3-Sulfolactate + Orthophosphate (R05789, EC 3.1.3.71). Catalysed by 2-phosphosulfolactate phosphatase: F5544_25160.
Step 3: (2R)-3-Sulfolactate <=> 3-Sulfopyruvate. (2R)-3-Sulfolactate + NAD+ <=> 3-Sulfopyruvate + NADH + H+ (R07136, EC 1.1.1.37). Catalysed by malate dehydrogenase: F5544_28155.
Step 4: 3-Sulfopyruvate <=> Sulfoacetaldehyde. 3-Sulfopyruvate <=> Sulfoacetaldehyde + CO2 (R05774, EC 4.1.1.79). Catalysed by sulfopyruvate decarboxylase subunit alpha: F5544_26990; sulfopyruvate decarboxylase subunit beta: F5544_26985.
Step 5: Sulfoacetaldehyde <=> Coenzyme M. Reaction R09153.

Dissimilatory nitrate reduction, nitrate => ammonia (module M00530, partly present)
Step 1: Nitrate <=> Nitrite. Nitrite + Acceptor + H2O <=> Nitrate + Reduced acceptor (R00798, EC 1.7.99.-). Catalysed by nitrate reductase gamma subunit: F5544_18790. Alternatively: Nitrate + Hydroquinone <=> Nitrite + Quinone + H2O (R09497, EC 1.7.5.1). Catalysed by nitrate reductase gamma subunit: F5544_18790.
Step 2: Nitrite <=> Ammonia. Ammonia + 3 NAD+ + 2 H2O <=> Nitrite + 3 NADH + 3 H+ (R00787, EC 1.7.1.15). Catalysed by nitrite reductase (NADH) large subunit: nirB (F5544_36710); nitrite reductase (NADH) small subunit: nirD (F5544_36705).

Further reactions
* Acetyl-CoA <=> Malonyl-CoA. ATP + Acetyl-CoA + HCO3- <=> ADP + Orthophosphate + Malonyl-CoA (R00742, EC 6.4.1.2). Catalysed by acetyl-CoA/propionyl-CoA/long-chain acyl-CoA carboxylase, biotin carboxylase, biotin carboxyl carrier protein: F5544_06770, F5544_38650; acetyl-CoA/propionyl-CoA carboxylase carboxyl transferase subunit: F5544_14425.
* 3-Hydroxypropionyl-CoA <=> Propenoyl-CoA. 3-Hydroxypropionyl-CoA <=> Propenoyl-CoA + H2O (R03045, EC 4.2.1.17). Catalysed by enoyl-CoA hydratase: F5544_07190, F5544_34830; 3-hydroxyacyl-CoA dehydrogenase / enoyl-CoA hydratase / 3-hydroxybutyryl-CoA epimerase: F5544_01515.
* Propanoyl-CoA <=> (S)-Methylmalonyl-CoA. ATP + Propanoyl-CoA + HCO3- <=> ADP + Orthophosphate + (S)-Methylmalonyl-CoA (R01859, EC 6.4.1.3). Catalysed by acetyl-CoA/propionyl-CoA/long-chain acyl-CoA carboxylase, biotin carboxylase, biotin carboxyl carrier protein: F5544_06770, F5544_38650; acetyl-CoA/propionyl-CoA carboxylase carboxyl transferase subunit: F5544_14425; propionyl-CoA/long-chain acyl-CoA carboxylase carboxyl transferase subunit: F5544_06795; acyl-CoA carboxylase epsilon subunit: F5544_06790.
* (S)-Methylmalonyl-CoA <=> (R)-Methylmalonyl-CoA. (R)-Methylmalonyl-CoA <=> (S)-Methylmalonyl-CoA (R02765, EC 5.1.99.1). Catalysed by methylmalonyl-CoA/ethylmalonyl-CoA epimerase: mce (F5544_07620).
* (R)-Methylmalonyl-CoA <=> Succinyl-CoA (R00833, EC 5.4.99.2). Catalysed by methylmalonyl-CoA mutase: F5544_20885, scpA (F5544_20890).
* Crotonoyl-CoA <=> (S)-3-Hydroxybutanoyl-CoA. (S)-3-Hydroxybutanoyl-CoA <=> Crotonoyl-CoA + H2O (R03026, EC 4.2.1.17). Catalysed by enoyl-CoA hydratase: F5544_07190, F5544_34830; 3-hydroxyacyl-CoA dehydrogenase / enoyl-CoA hydratase / 3-hydroxybutyryl-CoA epimerase: F5544_01515.
* (S)-3-Hydroxybutanoyl-CoA <=> Acetoacetyl-CoA. (S)-3-Hydroxybutanoyl-CoA + NAD+ <=> Acetoacetyl-CoA + NADH + H+ (R01975, EC 1.1.1.35). Catalysed by 3-hydroxyacyl-CoA dehydrogenase: F5544_39880; 3-hydroxyacyl-CoA dehydrogenase / enoyl-CoA hydratase / 3-hydroxybutyryl-CoA epimerase: F5544_01515.
* Acetoacetyl-CoA <=> Acetyl-CoA. 2 Acetyl-CoA <=> CoA + Acetoacetyl-CoA (R00238, EC 2.3.1.16, 2.3.1.9). Catalysed by acetyl-CoA C-acetyltransferase: F5544_01510, F5544_02735, F5544_02800, F5544_02820, F5544_07625, F5544_38930, F5544_43720, F5544_44045; acetyl-CoA acyltransferase: F5544_06175, F5544_21860, F5544_36985, F5544_44535.
* 2-Hydroxymuconate <=> gamma-Oxalocrotonate (R03966, EC 5.3.2.6). Catalysed by 4-oxalocrotonate tautomerase: F5544_41230.
* 2-Hydroxy-2,4-pentadienoate <=> 4-Hydroxy-2-oxopentanoate. 2-Hydroxy-2,4-pentadienoate + H2O <=> 4-Hydroxy-2-oxopentanoate (R02601, EC 4.2.1.80). Catalysed by 2-keto-4-pentenoate hydratase: F5544_02610.
* 4-Hydroxy-2-oxopentanoate <=> Pyruvate + Acetaldehyde. Acetaldehyde + Pyruvate <=> 4-Hydroxy-2-oxopentanoate (R00750, EC 4.1.3.39). Catalysed by 4-hydroxy 2-oxovalerate aldolase: dmpG (F5544_02620).
* Acetaldehyde <=> Acetyl-CoA. Acetaldehyde + CoA + NAD+ <=> Acetyl-CoA + NADH + H+ (R00228, EC 1.2.1.10). Catalysed by acetaldehyde dehydrogenase: F5544_02615.
* 2-Hydroxy-5-methyl-cis,cis-muconate <=> 2-Oxo-5-methyl-cis-muconate (R05389, EC 5.3.2.6). Catalysed by 4-oxalocrotonate tautomerase: F5544_41230.
* (2S)-Ethylmalonyl-CoA <=> (2R)-Ethylmalonyl-CoA (R09979, EC 5.1.99.1). Catalysed by methylmalonyl-CoA/ethylmalonyl-CoA epimerase: mce.
* Oxaloacetate + Acetyl-CoA <=> Citrate. Citrate + CoA <=> Acetyl-CoA + H2O + Oxaloacetate (R00351, EC 2.3.3.1). Catalysed by citrate synthase: F5544_03635, F5544_03650, F5544_04085.
* Isocitrate <=> Oxalosuccinate. Isocitrate + NADP+ <=> Oxalosuccinate + NADPH + H+ (R01899, EC 1.1.1.42). Catalysed by isocitrate dehydrogenase: F5544_06130.
* Oxalosuccinate <=> 2-Oxoglutarate. Oxalosuccinate <=> 2-Oxoglutarate + CO2 (R00268, EC 1.1.1.42). Catalysed by isocitrate dehydrogenase: F5544_06130.
* 2-Oxoglutarate <=> L-Glutamate. L-Glutamate + NADP+ + H2O <=> 2-Oxoglutarate + Ammonia + NADPH + H+ (R00248, EC 1.4.1.13). Catalysed by glutamate synthase (NADPH) large chain: gltB (F5544_00365); glutamate synthase (NADPH) small chain: gltD (F5544_00370).
* 5-Aminopentanoate <=> 5-Oxopentanoate. 5-Aminopentanoate + 2-Oxoglutarate <=> 5-Oxopentanoate + L-Glutamate (R02274, EC 2.6.1.48). Catalysed by 4-aminobutyrate aminotransferase / (S)-3-amino-2-methylpropionate transaminase / 5-aminovalerate transaminase: gabT (F5544_17700).
* 5-Oxopentanoate <=> Glutarate. 5-Oxopentanoate + NAD+ + H2O <=> Glutarate + NADH + H+ (R02401, EC 1.2.1.20). Catalysed by succinate-semialdehyde dehydrogenase / glutarate-semialdehyde dehydrogenase: F5544_04785, F5544_17705, F5544_27045, F5544_40235.
* (S)-2-Hydroxyglutarate <=> 2-Oxoglutarate. (S)-2-Hydroxyglutarate + Quinone <=> 2-Oxoglutarate + Hydroquinone (R12217, EC 1.1.5.13). Catalysed by (S)-2-hydroxyglutarate dehydrogenase: lhgO (F5544_45110).
* Glutaryl-CoA <=> Crotonoyl-CoA. Glutaryl-CoA + Electron-transferring flavoprotein <=> Crotonoyl-CoA + Reduced electron-transferring flavoprotein + CO2 (R02488, EC 1.3.8.6). Catalysed by glutaryl-CoA dehydrogenase: F5544_38860.
* trans-Cinnamate <=> cis-3-(3-Carboxyethenyl)-3,5-cyclohexadiene-1,2-diol. trans-Cinnamate + Oxygen + NADH + H+ <=> cis-3-(3-Carboxyethenyl)-3,5-cyclohexadiene-1,2-diol + NAD+ (R06783, EC 1.14.12.19). Catalysed by 3-phenylpropionate/trans-cinnamate dioxygenase ferredoxin reductase component: F5544_11330, F5544_24880.
* 2-(1,2-Epoxy-1,2-dihydrophenyl)acetyl-CoA <=> 2-Oxepin-2(3H)-ylideneacetyl-CoA (R09837, EC 5.3.3.18). Catalysed by 2-(1,2-epoxy-1,2-dihydrophenyl)acetyl-CoA isomerase: F5544_34190.
